One subsystem of HeartModel (csbl/Jenior_RIPTiDe_2020), a genome-scale metabolic model of Homo sapiens: 46 reactions and 75 genes.

1. RCR10700, EC 5.3.3.1
   NAD+ + pregnenolone => H+ + NADH + progesterone  (cytosol)
   Genes: HSD3B2 or HSD3B1
   Evidence: PMID 16023337

2. RCR13302, EC 1.14.99.9
   H+ + NADPH + O2 + progesterone => 17alpha-hydroxyprogesterone + H2O + NADP+  (cytosol)
   Genes: CYP17A1

3. RCR13303, EC 1.14.99.-
   17alpha-hydroxyprogesterone + H+ + NADPH + O2 => 4-androstene-3,17-dione + acetate + H2O + NADP+  (cytosol)
   Genes: CYP17A1 or BCO2

4. RCR12893, EC 1.1.1.62, 1.1.1.64
   4-androstene-3,17-dione + H+ + NADPH => NADP+ + testosterone  (cytosol)
   Genes: HSD17B1 or HSD17B7 or HSD17B3 or HSD17B2 or HSD17B12 or HSD17B8 or HSD17B6 or HSD17B11 or AKR1C3
   Evidence: PMID 10049998

5. RCR10712, EC 1.14.14.1
   2 H+ + O2 + testosterone => 19-hydroxytestosterone + H2O  (cytosol)
   Genes: CYP1A1 or CYP1A2 or CYP1B1 or CYP2E1 or CYP2U1 or CYP4X1 or CYP4B1 or CYP2F1 or CYP2S1 or CYP2J2 or CYP19A1 or CYP2A7 or CYP4F12 or CYP4F11 or CYP2C19 or CYP2A13 or CYP2B6 or CYP2C8 or CYP2C18 or CYP2A6 or CYP2D6 or CYP3A4 or CYP3A7-CYP3A51P or LOC101929829 or CYP4F8 or CYP3A7 or CYP2C9 or CYP3A5 or CYP4Z1 or CYP3A43

6. RCR12945, EC 1.14.14.1
   19-hydroxytestosterone + 2 H+ + O2 => 19-oxo-testosterone + 2 H2O  (cytosol)
   Genes: CYP1A1 or CYP1A2 or CYP1B1 or CYP2E1 or CYP2U1 or CYP4X1 or CYP4B1 or CYP2F1 or CYP2S1 or CYP2J2 or CYP19A1 or CYP2A7 or CYP4F12 or CYP4F11 or CYP2C19 or CYP2A13 or CYP2B6 or CYP2C8 or CYP2C18 or CYP2A6 or CYP2D6 or CYP3A4 or CYP3A7-CYP3A51P or LOC101929829 or CYP4F8 or CYP3A7 or CYP2C9 or CYP3A5 or CYP4Z1 or CYP3A43

7. RCR12946, EC 1.14.14.1
   19-oxo-testosterone + 2 H+ + O2 => estradiol-17beta + formate + H2O  (cytosol)
   Genes: CYP1A1 or CYP1A2 or CYP1B1 or CYP2E1 or CYP2U1 or CYP4X1 or CYP4B1 or CYP2F1 or CYP2S1 or CYP2J2 or CYP19A1 or CYP2A7 or CYP4F12 or CYP4F11 or CYP2C19 or CYP2A13 or CYP2B6 or CYP2C8 or CYP2C18 or CYP2A6 or CYP2D6 or CYP3A4 or CYP3A7-CYP3A51P or LOC101929829 or CYP4F8 or CYP3A7 or CYP2C9 or CYP3A5 or CYP4Z1 or CYP3A43

8. RCR12895, EC 1.3.1.22
   H+ + NADPH + testosterone => 5-alpha-dihydrotestosterone + NADP+  (cytosol)
   Genes: SRD5A1 or SRD5A2 or SRD5A3

9. RCR12897, EC 1.3.1.3, 1.3.99.6
   4-androstene-3,17-dione + H+ + NADPH <=> 5alpha-androstane-3,17-dione + NADP+  (cytosol)
   Genes: AKR1D1

10. RCR10705, EC 1.1.1.209, 1.1.1.213, 1.1.1.50
   5alpha-androstane-3,17-dione + H+ + NADH => androsterone + NAD+  (cytosol)
   Genes: AKR1C4
   Evidence: PMID 12943710, 7998972

11. RCR12899, EC 1.1.1.209, 1.1.1.213, 1.1.1.50
   5alpha-androstane-3,17-dione + H+ + NADPH => androsterone + NADP+  (cytosol)
   Genes: AKR1C4
   Evidence: PMID 12943710, 7998972

12. RCR12947, EC 1.14.14.1
   4-androstene-3,17-dione + 2 H+ + O2 => 19-hydroxyandrostenedione + H2O  (cytosol)
   Genes: CYP1A1 or CYP1A2 or CYP1B1 or CYP2E1 or CYP2U1 or CYP4X1 or CYP4B1 or CYP2F1 or CYP2S1 or CYP2J2 or CYP19A1 or CYP2A7 or CYP4F12 or CYP4F11 or CYP2C19 or CYP2A13 or CYP2B6 or CYP2C8 or CYP2C18 or CYP2A6 or CYP2D6 or CYP3A4 or CYP3A7-CYP3A51P or LOC101929829 or CYP4F8 or CYP3A7 or CYP2C9 or CYP3A5 or CYP4Z1 or CYP3A43

13. RCR12948, EC 1.14.14.1
   19-hydroxyandrostenedione + 2 H+ + O2 => 19-oxoandrostenedione + 2 H2O  (cytosol)
   Genes: CYP1A1 or CYP1A2 or CYP1B1 or CYP2E1 or CYP2U1 or CYP4X1 or CYP4B1 or CYP2F1 or CYP2S1 or CYP2J2 or CYP19A1 or CYP2A7 or CYP4F12 or CYP4F11 or CYP2C19 or CYP2A13 or CYP2B6 or CYP2C8 or CYP2C18 or CYP2A6 or CYP2D6 or CYP3A4 or CYP3A7-CYP3A51P or LOC101929829 or CYP4F8 or CYP3A7 or CYP2C9 or CYP3A5 or CYP4Z1 or CYP3A43

14. RCR12949, EC 1.14.14.1
   19-oxoandrostenedione + 2 H+ + O2 => estrone + formate + H2O  (cytosol)
   Genes: CYP1A1 or CYP1A2 or CYP1B1 or CYP2E1 or CYP2U1 or CYP4X1 or CYP4B1 or CYP2F1 or CYP2S1 or CYP2J2 or CYP19A1 or CYP2A7 or CYP4F12 or CYP4F11 or CYP2C19 or CYP2A13 or CYP2B6 or CYP2C8 or CYP2C18 or CYP2A6 or CYP2D6 or CYP3A4 or CYP3A7-CYP3A51P or LOC101929829 or CYP4F8 or CYP3A7 or CYP2C9 or CYP3A5 or CYP4Z1 or CYP3A43

15. RCR12950, EC 1.1.1.62
   estrone + H+ + NADPH => estradiol-17beta + NADP+  (cytosol)
   Genes: HSD17B1 or HSD17B7 or HSD17B2 or HSD17B12 or HSD17B8 or HSD17B6 or HSD17B11
   Evidence: PMID 12943747

16. RCR12951, EC 2.8.2.4
   estrone + PAPS => estrone 3-sulfate + PAP  (cytosol)
   Genes: SULT1E1

17. RCR12952, EC 3.1.6.1, 3.1.6.2
   estrone 3-sulfate + H2O => estrone + sulfate  (cytosol)
   Genes: STS or ARSL or ARSD

18. RCR10714, EC 1.11.1.7, 1.11.1.8, 1.11.2.2
   4-hydroxy-17beta-estradiol + H2O2 => 17beta-estradiol-3,4-semiquinone + 2 H2O  (cytosol)
   Genes: PRDX6 or LPO or TPO or EPX or MPO

19. RCR12830, EC 4.2.1.107
   3alpha,7alpha,12alpha-trihydroxy-5beta-cholest-24-enoyl-CoA + H2O => (24R,25R)3alpha,7alpha,12alpha,24-tetrahydroxy-5beta-cholestanoyl-CoA  (mitochondrion)
   Genes: EHHADH and HSD17B4 and ACAA1

20. RCR12831, EC 1.1.1.35, 1.1.1.211
   (24R,25R)3alpha,7alpha,12alpha,24-tetrahydroxy-5beta-cholestanoyl-CoA + NAD+ <=> 3alpha,7alpha,12alpha-trihydroxy-5beta-24-oxocholestanoyl-CoA + H+ + NADH  (mitochondrion)
   Genes: HSD17B10 and HADH and HADHA

21. RCR12832
   cholesterol + STAR => cholesterol-STAR  (cytosol)
   Genes: STAR or STARD10 or STARD8 or STARD6 or STARD5 or STARD7 or STARD9 or STARD13 or STARD4

22. RCR12833
   cholesterol-STAR => cholesterol + STAR  (mitochondrion)

23. RCR12859, EC 1.14.15.6
   cholesterol + H+ + NADPH + 2 O2 => 2 H2O + isocaproic-aldehyde + NADP+ + pregnenolone  (mitochondrion)
   Genes: CYP11A1
   Evidence: PMID 16232916

24. RCR12865, EC 1.1.1.146
   cortisone + H+ + NADPH <=> cortisol + NADP+  (endoplasmic reticulum)
   Genes: HSD11B1
   Evidence: PMID 11673786, 15466942, 7859916

25. RCR14538, EC 1.1.1.-
   cortisone + H+ + NADH <=> cortisol + NAD+  (endoplasmic reticulum)
   Genes: HSD11B2
   Evidence: PMID 11673786, 15466942, 7859916

26. RCR12881, EC 1.14.99.9
   H+ + NADPH + O2 + pregnenolone => 17alpha-hydroxypregnenolone + H2O + NADP+  (cytosol)
   Genes: CYP17A1

27. RCR10172, EC 5.3.3.1
   17alpha-hydroxypregnenolone + NAD+ => 17alpha-hydroxyprogesterone + H+ + NADH  (cytosol)
   Genes: HSD3B2 or HSD3B1
   Evidence: PMID 12205101

28. RCR12886, EC 1.14.99.-
   17alpha-hydroxypregnenolone + H+ + NADPH + O2 => acetate + dehydroepiandrosterone + H2O + NADP+  (cytosol)
   Genes: CYP17A1 or BCO2

29. RCR12882, EC 1.14.99.9
   H+ + NADPH + O2 + pregnenolone => 17alpha-hydroxypregnenolone + H2O + NADP+  (endoplasmic reticulum)
   Genes: CYP17A1
   Evidence: PMID 7893148

30. RCR12887, EC 1.14.99.-
   17alpha-hydroxypregnenolone + H+ + NADPH + O2 <=> acetate + dehydroepiandrosterone + H2O + NADP+  (endoplasmic reticulum)
   Genes: CYP17A1 or BCO2

31. RCR13304, EC 1.14.99.-
   17alpha-hydroxyprogesterone + H+ + NADPH + O2 <=> 4-androstene-3,17-dione + acetate + H2O + NADP+  (endoplasmic reticulum)
   Genes: CYP17A1 or BCO2

32. RCR12863
   4-androstene-3,17-dione + H+ + NADPH + 2 O2 => estrone + formate + 2 H2O + NADP+  (endoplasmic reticulum)
   Genes: CYP1A1 or CYP1A2 or CYP1B1 or CYP2E1 or CYP2U1 or CYP4X1 or CYP4B1 or CYP2F1 or CYP2S1 or CYP2J2 or CYP19A1 or CYP2A7 or CYP4F12 or CYP4F11 or CYP2A13 or CYP2B6 or CYP2C8 or CYP2C18 or CYP2A6 or CYP2D6 or CYP3A4 or CYP3A7-CYP3A51P or LOC101929829 or CYP4F8 or CYP3A7 or CYP2C9 or CYP3A5 or CYP4Z1 or CYP3A43

33. RCR14541, EC 1.1.1.62, 1.1.1.64
   estrone + H+ + NADH => estradiol-17beta + NAD+  (endoplasmic reticulum)
   Genes: HSD17B1 or HSD17B7 or HSD17B2 or HSD17B12 or HSD17B8 or HSD17B6 or HSD17B11
   Evidence: PMID 8099587

34. RCR20505, EC 1.1.1.62, 1.1.1.64
   estrone [endoplasmic reticulum] + H+ [cytosol] + NADPH [endoplasmic reticulum] => estradiol-17beta [endoplasmic reticulum] + NADP+ [endoplasmic reticulum]
   Genes: HSD17B1 or HSD17B7 or HSD17B2 or HSD17B12 or HSD17B8 or HSD17B6 or HSD17B11

35. RCR12894, EC 1.1.1.62, 1.1.1.64
   4-androstene-3,17-dione + H+ + NADPH => NADP+ + testosterone  (endoplasmic reticulum)
   Genes: HSD17B1 or HSD17B7 or HSD17B3 or HSD17B2 or HSD17B12 or HSD17B8 or HSD17B6 or HSD17B11 or AKR1C3
   Evidence: PMID 12429500

36. RCR12864
   H+ + NADPH + 2 O2 + testosterone => estradiol-17beta + formate + 2 H2O + NADP+  (endoplasmic reticulum)
   Genes: CYP1A1 or CYP1A2 or CYP1B1 or CYP2E1 or CYP2U1 or CYP4X1 or CYP4B1 or CYP2F1 or CYP2S1 or CYP2J2 or CYP19A1 or CYP2A7 or CYP4F12 or CYP4F11 or CYP2A13 or CYP2B6 or CYP2C8 or CYP2C18 or CYP2A6 or CYP2D6 or CYP3A4 or CYP3A7-CYP3A51P or LOC101929829 or CYP4F8 or CYP3A7 or CYP2C9 or CYP3A5 or CYP4Z1 or CYP3A43

37. RCR14540, EC 1.1.1.239
   4-androstene-3,17-dione + H+ + NADH => NAD+ + testosterone  (endoplasmic reticulum)
   Genes: HSD17B2 or HSD17B8 or HSD17B6
   Evidence: PMID 8099587

38. RCR14539, EC 5.3.3.1
   dehydroepiandrosterone + NAD+ => 4-androstene-3,17-dione + H+ + NADH  (endoplasmic reticulum)
   Genes: HSD3B2 or HSD3B1
   Evidence: PMID 12832414

39. RCR14537, EC 5.3.3.1
   17alpha-hydroxypregnenolone + NAD+ => 17alpha-hydroxyprogesterone + H+ + NADH  (endoplasmic reticulum)
   Genes: HSD3B2 or HSD3B1
   Evidence: PMID 12205101

40. RCR12862, EC 1.14.99.9
   17alpha-hydroxyprogesterone + H+ + NADPH + 0.5 O2 => 4-androstene-3,17-dione + acetaldehyde + H2O + NADP+  (endoplasmic reticulum)
   Genes: CYP17A1
   Evidence: PMID 12915666

41. RCR12987, EC 1.11.1.7, 1.11.1.8, 1.11.2.2
   17beta-estradiol-3,4-semiquinone + 2 H2O => 4-hydroxy-17beta-estradiol + H2O2  (compartment l)
   Genes: PRDX6 or LPO or TPO or EPX or MPO

42. RCR12874, EC 1.1.1.270
   androsterone + H+ + NADPH + 1.5 O2 => 16alpha-hydroxydehydroepiandrosterone + 2 H2O + NADP+  (endoplasmic reticulum)
   Genes: HSD17B7
   Evidence: PMID 14643063

43. RCR12875, EC 5.3.3.1
   16alpha-hydroxydehydroepiandrosterone + H+ + NADPH => 5alpha-androstane-3,17-dione + H2O + NADP+  (endoplasmic reticulum)
   Genes: HSD3B2 or HSD3B1
   Evidence: PMID 11384872, 14643063

44. RCR12900, EC 1.1.1.209, 1.1.1.213, 1.1.1.50
   5alpha-androstane-3,17-dione + H+ + NADPH => androsterone + NADP+  (endoplasmic reticulum)
   Genes: AKR1C4
   Evidence: PMID 14643063, 7650035, 12943710, 7998972

45. RCR14546, EC 1.1.1.209, 1.1.1.213, 1.1.1.50
   5alpha-androstane-3,17-dione + H+ + NADH => androsterone + NAD+  (endoplasmic reticulum)
   Genes: AKR1C4
   Evidence: PMID 14643063, 7650035, 12943710, 7998972

46. RCR14542, EC 5.3.3.1
   16alpha-hydroxydehydroepiandrosterone + H+ + NADH => 5alpha-androstane-3,17-dione + H2O + NAD+  (endoplasmic reticulum)
   Genes: HSD3B2 or HSD3B1
   Evidence: PMID 11384872, 14643063

Subsystem: Steroid metabolism